Antarctobacter_heliothermus (AuReMe/HoloInteract): formaldehyde oxidation II (glutathione-dependent)
Organism: Antarctobacter heliothermus
3 reactions and 4 genes.
The model file names no subsystems; reactions are grouped by the subsystem or pathway that their identifiers have in BiGG, VMH, KEGG or MetaCyc, so a group may be only a fragment of its pathway.

1. S-(hydroxymethyl)glutathione dehydrogenase (RXN-2962)
   S-(hydroxymethyl)glutathione + NAD(P)+ -> S-formylglutathione + NAD(P)H + H+  (cytosol)
   Genes: (BSI__Pflu_U_BE1__k141_44761_10) or (BSI__Pflu_U_BE1__k141_22447_8) or (BSI__Pflu_U_BE1__k141_29840_3)

2. S-Formylglutathione hydrolase (S-FORMYLGLUTATHIONE-HYDROLASE-RXN)
   S-formylglutathione + H2O -> H+ + formate + glutathione  (cytosol)
   Genes: BSI__Pflu_U_BE1__k141_95088_1

3. S-(hydroxymethyl)glutathione synthase (RXN-2961)
   formaldehyde + glutathione -> S-(hydroxymethyl)glutathione  (cytosol)

Genes: BSI__Pflu_U_BE1__k141_44761_10, BSI__Pflu_U_BE1__k141_22447_8, BSI__Pflu_U_BE1__k141_29840_3, BSI__Pflu_U_BE1__k141_95088_1